Pathway: Viral life cycle - HIV-1 - Actinomyces sp. oral taxon 414
KEGG pathway acq03250
Organism: Actinomyces sp. oral taxon 414 (Prokaryotes > Bacteria > Actinomycetota > Actinomyces)
Derived from the reference map by orthology, which does not show that the pathway is active here.
Class: Genetic Information Processing > Information processing in viruses

[Genes]
AM609_14155: peptidylprolyl isomerase [K03767; EC 5.2.1.8]
